Exchange and demand reactions in Escherichia coli str. K-12 substr. MG1655
Subsystem of iML1515_trimmed_glc (PhysiCelldFBA/dfba_sbml_models), a genome-scale metabolic model of Escherichia coli str. K-12 substr. MG1655. It holds 107 reactions.

Boundary reactions, extracellular space, enters the system: Phosphate; Manganese; D-Glucose; Zinc; Magnesium; Calcium; Nickel; Copper; Co2+; Molybdate; Sulfate; Ammonium; Potassium; Chloride; O2.

Boundary reactions, extracellular space, both ways: CO2; Iron (Fe3+); H+; Fe2+; H2O.

Boundary reactions, extracellular space, leaves the system: L-Methionine; Hypoxanthine; L-Isoleucine; L-Lactate; L-Leucine; D-Gluconate; Ornithine; L-Proline; Adenine; 4-Aminobutanoate; Acetate; 2-Oxoglutarate; L-Arginine; Succinate; Thymidine; L-Tyrosine; Cytidine; Fumarate; L-Glutamate; Guanine; Putrescine; Spermidine; Thymine; Xanthosine; Allantoin; Uracil; L-Valine; Xanthine; Formate; Glycine; L-Lysine; L-Serine; L-Tryptophan; FMN; Acetaldehyde; D-Lactate; Hydrogen sulfide; Reduced glutathione; Dihydroxyacetone; D-Glyceraldehyde; Urea; Glycolate; L-Idonate; Indole; Adenosine; Inosine; Glycerol 3-phosphate; 1,5-Diaminopentane; Agmatine; Hexanoate (n-C6:0); Flavin adenine dinucleotide oxidized; Methanol; Fe(III)dicitrate; Fe-enterobactin; (R)-Glycerate; (enterobacterial common antigen)x4 core oligosaccharide lipid A; Protoheme; Enterochelin; Cys Gly; Phosphoethanolamine KDO(2)-lipid (A); Ethanolamine; D-Alanine; L-Asparagine; Citrate; L-Phenylalanine; L-Threonine; Uridine; Ethanol; Sn-Glycero-3-phosphoethanolamine; L-Histidine; (S)-Propane-1,2-diol; Glycerophosphoglycerol; L-Cysteine; Guanosine; D-Alanyl-D-alanine; (R)-Propane-1,2-diol; O-Acetyl-L-serine; L-Homoserine; L-alanine-D-glutamate-meso-2,6-diaminoheptanedioate-D-alanine; 5-Dehydro-D-gluconate; L-alanine-D-glutamate-meso-2,6-diaminoheptanedioate; N-Acetyl-D-glucosamine(anhydrous)N-Acetylmuramic acid; 5-Methylthio-D-ribose; D-Xylonate; (2R,4S)-2-methyl-2,3,3,4-tetrahydroxytetrahydrofuran; 4-aminobenzoyl-glutamate; 3-Hydroxypropanoate.